A KEGG organism pathway
Organism: Rickettsia rickettsii Colombia (Prokaryotes > Bacteria > Alphaproteobacteria > Rickettsia)
Projected from a reference pathway through KEGG orthologs, so not all of it need apply to this organism.

[Reaction sequence 1]
1) ADP => dADP. dADP + Thioredoxin disulfide + H2O <=> Thioredoxin + ADP (R02017, EC 1.17.4.1). Catalysed by ribonucleoside-diphosphate reductase alpha chain: RPL_03670; ribonucleoside-diphosphate reductase beta chain: nrdF (RPL_03680).
2) dADP <=> dATP. ATP + dADP <=> ADP + dATP (R01137, EC 2.7.4.6). Catalysed by nucleoside-diphosphate kinase: ndk (RPL_00500).
3) New starting compound: GDP => dGDP. dGDP + Thioredoxin disulfide + H2O <=> GDP + Thioredoxin (R02019, EC 1.17.4.1). Catalysed by ribonucleoside-diphosphate reductase alpha chain: RPL_03670; ribonucleoside-diphosphate reductase beta chain: nrdF.
4) dGDP <=> dGTP. ATP + dGDP <=> ADP + dGTP (R01857, EC 2.7.4.6). Catalysed by nucleoside-diphosphate kinase: ndk.
5) New starting compound: CDP => dCDP. dCDP + Thioredoxin disulfide + H2O <=> Thioredoxin + CDP (R02024, EC 1.17.4.1). Catalysed by ribonucleoside-diphosphate reductase alpha chain: RPL_03670; ribonucleoside-diphosphate reductase beta chain: nrdF.
6) dCDP => dCTP. ATP + dCDP <=> ADP + dCTP (R02326, EC 2.7.4.6). Catalysed by nucleoside-diphosphate kinase: ndk.
7) New starting compound: UDP => dUDP. dUDP + Thioredoxin disulfide + H2O <=> Thioredoxin + UDP (R02018, EC 1.17.4.1). Catalysed by ribonucleoside-diphosphate reductase alpha chain: RPL_03670; ribonucleoside-diphosphate reductase beta chain: nrdF.
8) dUDP => dUTP. ATP + dUDP <=> ADP + dUTP (R02331, EC 2.7.4.6). Catalysed by nucleoside-diphosphate kinase: ndk.

[Reaction sequence 2 (genes listed for only part of it)]
1) IMP => N6-(1,2-Dicarboxyethyl)-AMP. Reaction R01135. No gene is listed for this step.
2) N6-(1,2-Dicarboxyethyl)-AMP => AMP. Reaction R01083. No gene is listed for this step.
3) AMP <=> ADP. ATP + AMP <=> 2 ADP (R00127, EC 2.7.4.3). Catalysed by adenylate kinase: adk (RPL_05495).
4) ADP <=> ATP. ATP + NDP <=> ADP + Nucleoside triphosphate (R00331, EC 2.7.4.6). Catalysed by nucleoside-diphosphate kinase: ndk.

[Reaction sequence 3 (genes listed for only part of it)]
1) IMP => Xanthosine 5'-phosphate. Reaction R01130. No gene is listed for this step.
2) Xanthosine 5'-phosphate => GMP. Reaction R01230 or R01231. No gene is listed for this step.
3) GMP <=> GDP. ATP + GMP <=> ADP + GDP (R00332, EC 2.7.4.8). Catalysed by guanylate kinase: gmk (RPL_06570).
4) GDP <=> GTP. ATP + GDP <=> ADP + GTP (R00330, EC 2.7.4.6). Catalysed by nucleoside-diphosphate kinase: ndk.

[Further reactions]
* 1-(5-Phospho-D-ribosyl)-5-amino-4-imidazolecarboxylate <=> 1-(5'-Phosphoribosyl)-5-amino-4-(N-succinocarboxamide)-imidazole. ATP + 1-(5-Phospho-D-ribosyl)-5-amino-4-imidazolecarboxylate + L-Aspartate <=> ADP + Orthophosphate + 1-(5'-Phosphoribosyl)-5-amino-4-(N-succinocarboxamide)-imidazole (R04591, EC 6.3.2.6). Catalysed by phosphoribosylaminoimidazole-succinocarboxamide synthase: RPL_01655.
* Adenosine => Inosine. Adenosine + H2O <=> Inosine + Ammonia (R01560, EC 3.5.4.4). Catalysed by purine-nucleoside/S-methyl-5'-thioadenosine phosphorylase / adenosine deaminase: RPL_03790.
* Inosine <=> Hypoxanthine. Inosine + Orthophosphate <=> Hypoxanthine + alpha-D-Ribose 1-phosphate (R01863, EC 2.4.2.1). Catalysed by purine-nucleoside/S-methyl-5'-thioadenosine phosphorylase / adenosine deaminase: RPL_03790.
* Guanosine <=> Guanine. Guanosine + Orthophosphate <=> Guanine + alpha-D-Ribose 1-phosphate (R02147, EC 2.4.2.1). Catalysed by purine-nucleoside/S-methyl-5'-thioadenosine phosphorylase / adenosine deaminase: RPL_03790.
* dAMP <=> dADP. ATP + dAMP <=> ADP + dADP (R01547, EC 2.7.4.3). Catalysed by adenylate kinase: adk.
* Adenosine <=> Adenine. Adenosine + Orthophosphate <=> Adenine + alpha-D-Ribose 1-phosphate (R01561, EC 2.4.2.1). Catalysed by purine-nucleoside/S-methyl-5'-thioadenosine phosphorylase / adenosine deaminase: RPL_03790.
* dGMP <=> dGDP. ATP + dGMP <=> ADP + dGDP (R02090, EC 2.7.4.8). Catalysed by guanylate kinase: gmk.
* dZMP => dZDP. dZMP + ATP <=> dZDP + ADP (R12852, EC 2.7.4.8). Catalysed by guanylate kinase: gmk.
* dZDP => dZTP. dZDP + ATP <=> dZTP + ADP (R12853, EC 2.7.4.6). Catalysed by nucleoside-diphosphate kinase: ndk.
* dGTP => Deoxyguanosine. dGTP + H2O <=> Deoxyguanosine + Triphosphate (R01856, EC 3.1.5.1). Catalysed by dGTPase: RPL_00555.
* Guanosine 3'-diphosphate 5'-triphosphate <=> Guanosine 3',5'-bis(diphosphate). Guanosine 3'-diphosphate 5'-triphosphate + H2O <=> Guanosine 3',5'-bis(diphosphate) + Orthophosphate (R03409, EC 3.6.1.11, 3.6.1.40). Catalysed by exopolyphosphatase / guanosine-5'-triphosphate,3'-diphosphate pyrophosphatase: RPL_02215.
* Guanosine 3',5'-bis(diphosphate) <=> GDP. Guanosine 3',5'-bis(diphosphate) + H2O <=> GDP + Diphosphate (R00336, EC 3.1.7.2). Catalysed by guanosine-3',5'-bis(diphosphate) 3'-pyrophosphohydrolase: RPL_04955.
* IDP <=> ITP. ATP + IDP <=> ADP + ITP (R00722, EC 2.7.4.6). Catalysed by nucleoside-diphosphate kinase: ndk.
* dIDP <=> dITP. ATP + dIDP <=> ADP + dITP (R03530, EC 2.7.4.6). Catalysed by nucleoside-diphosphate kinase: ndk.

Name of this pathway: Purine metabolism - Rickettsia rickettsii Colombia
KEGG pathway rrc00230
Class: Metabolism > Nucleotide metabolism

[Modules complete in this genome]
* Deoxyribonucleotide biosynthesis, ADP/GDP/CDP/UDP => dATP/dGTP/dCTP/dUTP (M00053)
